EMBL GEMs Bacillus massiliogorillae G2: Exchange and demand reactions
Organism: Bacillus massiliogorillae G2
200 reactions.

Boundary reactions, extracellular space, both ways: (S)-Propane-1,2-diol; D-Glucose; H2O; 2',3'-Cyclic AMP; 2',3'-Cyclic CMP; 2',3'-Cyclic GMP; 2',3'-Cyclic UMP; Meso-2,6-Diaminoheptanedioate; 2-Dehydro-D-gluconate; H+; 2 Hydroxymethyl phenol; 2-Phosphoglycolate; 3,4-Dihydroxybenzoate; L-Leucine; 3'-AMP; 3'-cmp; 3'-GMP; 3 Hydroxyphenylacetic acid; 3-Methylbutanoic acid; L-alanine-D-glutamate-meso-2,6-diaminoheptanedioate; 3'-UMP; 4-Hydroxybenzaldehyde; 4-Hydroxybenzoate; L-Alanine; Chloride; 5-Dehydro-D-gluconate; 5-Methylthio-D-ribose; L Arabinitol; 4-Aminobutanoate; Acetaldehyde; N-Acetyl-D-glucosamine; Acetate; Choline; Phosphate; Riboflavin; R Acetoin; Adenosine; Inosine; Ammonium; L-Malate; D-Alanyl-D-alanine; D-Alanine; L-Glutamine; Glycine; L-Serine; L-Threonine; L-Arginine; Allantoin; Cys-Gly; Maltose; Maltotriose; Fe3+; Arbutin; L-Lysine; Ornithine; L-Aspartate; L-Phenylalanine; Potassium; L-Proline; Beta-Alanine; Cellobiose; Methanol; Alpha Methyl D glucoside; Beta Methylglucoside; Butanesulfonate; Butyrate (n-C4:0); Benzyl alcohol; Benzoate; Calcium; 1,5-Diaminopentane; Catechol; Citrate; Magnesium; Mn2+; Co2+; Zinc; Succinate; Formate; CO2; L-Carnitine; Cytosine; Cu2+; Cu+; O2; L-Glutamate; Cytidine; Diacetyl; Deoxyadenosine; Decanoate (n-C10:0); Deoxycytidine; Dimethyl sulfide; Dimethyl sulfoxide; Deoxyribose; D-Serine; Deoxyuridine; D-Galacturonate; Ethanolamine; Ethanesulfonate; Ethanol; H2; Fe2+; D-Fructose; Fumarate; Sn-Glycero-3-phosphoethanolamine; D-Galactose; Galactitol; D-Glucosamine; Reduced glutathione; D-Gluconate; D-Glucuronate; Glycerol 3-phosphate; Glycine betaine; Glycerol; Guanosine; Oxidized glutathione; Hydrogen peroxide; Guanine; Hydrogen sulfide; Protoheme; Hexanesulfonate; L-Histidine; 4-Hydroxyphenylacetate; Hydroquinone; Hypoxanthine; Taurine; L-Idonate; L-Isoleucine; Isethionic acid; Lactose; L-Cysteate; L-Lactate; D-Malate; D-Mannose; Two linked disacharide pentapeptide murein units (uncrosslinked, middle of chain); Two disacharide linked murein units, pentapeptide crosslinked tetrapeptide (A2pm->D-ala) (middle of chain); Two disacharide linked murein units, pentapeptide corsslinked tripeptide (A2pm->A2pm) (middle of chain); Three linked disacharide pentapeptide murein units (uncrosslinked, middle of chain); Three disacharide linked murein units (pentapeptide crosslinked tetrapeptide (A2pm->D-ala) tetrapeptide corsslinked tetrapeptide (A2pm->D-ala)) (middle of chain); Two disacharide linked murein units, tetrapeptide corsslinked tetrapeptide (A2pm->D-ala) (middle of chain); Three disacharide linked murein units (tetrapeptide crosslinked tetrapeptide (A2pm->D-ala) & tetrapeptide corsslinked tetrapeptide (A2pm->D-ala)) (middle of chain); Two linked disacharide pentapeptide and tetrapeptide murein units (uncrosslinked, middle of chain); Two linked disacharide tetrapeptide murein units (uncrosslinked, middle of chain); Two linked disacharide tetrapeptide and tripeptide murein units (uncrosslinked, middle of chain); Two linked disacharide pentapeptide and tripeptide murein units (uncrosslinked, middle of chain); Melibiose; L-Methionine; L Methionine S oxide; L methionine R oxide; Molybdate; Undecaprenyl-diphospho-N-acetylmuramoyl-(N-acetylglucosamine)-L-ala-D-glu-meso-2,6-diaminopimeloyl-D-ala-D-ala.

Boundary reactions, extracellular space, both ways: Undecaprenyl diphosphate; Methanesulfonate; NMN; Nitrite; Nitrate; Nitric oxide; Uridine; Octanoate (n-C8:0); L Ornithine; Orotate; Phenylacetic acid; Phthiocerol dimycocerosate A (Mtb); (R)-Pantothenate; Propionate (n-C3:0); L-Prolinylglycine; Putrescine; P-methyltoluene; Pyridoxine; Pyruvate; Sulfate; Urate; L-Tryptophan; L-Tyrosine; L-Valine; Raffinose; Spermidine; Urea; D-Ribose; Salicin; D-Sorbitol; Shikimate; Sulfite; Sulfur; Sucrose; Sulfoacetate; L-tartrate; Thiamin; Thymidine; Toluene; Thiosulfate; Tetradecenoate (n-C14:1); Undecaprenyl phosphate; Uracil; Vanillate; Xanthine; Xanthosine; D-Xylose.

Boundary reactions, cytosol, leaves the system: Bis-molybdopterin guanine dinucleotide; (2R,4S)-2-methyl-2,3,3,4-tetrahydroxytetrahydrofuran; Siroheme.